Unassigned in Helicobacter pylori NQ1712
Subsystem of AGORA2 Helicobacter pylori NQ1712, a genome-scale metabolic model of Helicobacter pylori NQ1712, version 2.01. It holds 4 reactions and 3 genes.
Reactions are grouped by the subsystem they have in other AGORA2 strains.

reaction | equation | compartment | EC | gene rule | PMID
Propanoate:CoA ligase (AMP-forming) irreversible | ATP + H+ + Propionate -> Propinol adenylate + Diphosphate | cytoplasm | - | WP_001175478.1 or HPNQ1712_RS03670 | -
Propinol Adenylate:Coa Ligase (AMP-Forming) Ec:6.2.1.17 Ec:6.2.1.1 | Propinol adenylate + CoA <-> AMP + H+ + Propanoyl-CoA | cytoplasm | 6.2.1.17 | HPNQ1712_RS03670 or WP_001175478.1 | -
Isocitrate:NADP+ Oxidoreductase (Decarboxylating) Ec:1.1.1.42 | Isocitrate + NADP+ <-> oxalatosuccinate(3-) + H+ + NADPH | cytoplasm | 1.1.1.42 | HPNQ1712_RS02035 | -
Oxalosuccinate:NADP+ Oxidoreductase (Decarboxylating) Ec:1.1.1.42 | oxalatosuccinate(3-) + H+ -> 2-Oxoglutarate + CO2 | cytoplasm | 1.1.1.42 | HPNQ1712_RS02035 | -

Genes: HPNQ1712_RS02035, HPNQ1712_RS03670, WP_001175478.1